Citrate cycle (TCA cycle) in Campylobacter jejuni subsp. jejuni NCTC 11168 = ATCC 700819
Subsystem of 192222.6 (emmamglass/ProbioticsAndWomensHealth), a genome-scale metabolic model of Campylobacter jejuni subsp. jejuni NCTC 11168 = ATCC 700819. It holds 10 reactions and 18 genes.
The model file names no subsystems; reactions are grouped by the subsystem or pathway that their identifiers have in BiGG, VMH, KEGG or MetaCyc, so a group may be only a fragment of its pathway.
Gene identifiers with a prefix, such as cje:Cj0410, appear to be sequence matches in KEGG and can belong to other species.

1. Complex_II, EC 1.3.5.1
   Succinate + Q <-> Fumarate + QH2  (cytosol)
   Genes: cje:Cj0410 or cje:Cj0409 or cje:Cj0437 or cje:Cj0408 or cln:UPTC3659_0419 or cje:Cj0438 or cje:Cj0439

2. Fumarate Hydratase, EC 4.2.1.2
   L-Malate <-> H2O + Fumarate  (cytosol)
   Genes: ccv:CCV52592_0433 or cje:Cj1364c

3. Malate Dehydrogenase (Nad), EC 1.1.1.299, 1.1.1.37
   L-Malate + NAD <-> NADH + Oxaloacetate + H+  (cytosol)
   Genes: cje:Cj0532

4. Citrate Synthase, EC 2.3.3.1, 2.3.3.16, 2.3.3.3
   Acetyl-CoA + Oxaloacetate + H2O -> CoA + Citrate + H+  (cytosol)
   Genes: sat:SYN_02536 or cje:Cj1682c

5. Aconitate Hydratase, EC 4.2.1.3, 4.2.1.4
   Citrate <-> H2O + cis-Aconitate  (cytosol)
   Genes: cje:Cj0835c

6. Aconitate Hydratase, Cytoplasmic, Putative / Citrate Hydro-Lyase/Aconitase, Putative, EC 4.2.1.3
   H2O + cis-Aconitate <-> Isocitrate  (cytosol)
   Genes: cje:Cj0835c

7. Isocitrate:Nadp+ Oxidoreductase, EC 1.1.1.42
   Isocitrate + NADP <-> NADPH + H+ + Oxalosuccinate  (cytosol)
   Genes: cje:Cj0531

8. IDH (ambiguous), EC 1.1.1.42, 4.1.1.-
   Oxalosuccinate + H+ -> CO2 + 2-Oxoglutarate  (cytosol)
   Genes: cje:Cj0531

9. Succinate Thiokinase, EC 6.2.1.5
   ATP + CoA + Succinate <-> ADP + Phosphate + Succinyl-CoA  (cytosol)
   Genes: cje:Cj0533 or cje:Cj0534

10. Pyruvic Carboxylase, EC 6.4.1.1
   ATP + Pyruvate + H2CO3 -> ADP + Phosphate + Oxaloacetate + H+  (cytosol)
   Genes: cje:Cj1037c or cje:Cj0933c